AGORA2 Bifidobacterium animalis lactis CNCM I 2494: genome-scale metabolic model of Bifidobacterium animalis lactis CNCM I 2494 (version 2.01)
AGORA2 reconstructs the metabolism of human-associated microbes: drafts from KBase/ModelSEED refined with the DEMETER pipeline (Heinken et al. 2023, PMID 36658342).

The model has 925 reactions, 848 metabolites and 484 genes. Metabolites by compartment: cytosol 722, extracellular space 126.

Subsystems (reactions, genes):
- Exchange/demand reaction: 138, 99
- Transport, extracellular: 124, 59
- Glycerophospholipid metabolism: 111, 10
- Fatty acid synthesis: 59, 3
- Nucleotide interconversion: 42, 21
- Cell wall biosynthesis: 35, 17
- Valine, leucine, and isoleucine metabolism: 21, 11
- Methionine and cysteine metabolism: 18, 16
- Peptide metabolism: 18, 2
- Glycolysis/gluconeogenesis: 18, 18
- Starch and sucrose metabolism: 18, 10
- Pentose phosphate pathway: 16, 12
- Citric acid cycle: 15, 7
- Folate metabolism: 15, 8
- Glycine, serine, alanine, and threonine metabolism: 14, 14
- Ubiquinone and other terpenoid-quinone biosynthesis: 13, 2
- Terpenoid backbone biosynthesis: 13, 7
- Purine synthesis: 12, 10
- Pyruvate metabolism: 11, 11
- Aminosugar metabolism: 11, 7
- Phenylalanine metabolism: 11, 11
- Arginine and proline metabolism: 10, 13
- Pyrimidine synthesis: 10, 15
- Histidine metabolism: 10, 8
- NAD metabolism: 10, 10
- Tryptophan metabolism: 9, 7
- Lysine metabolism: 8, 7
- Vitamin B6 metabolism: 7, 6
- CoA synthesis: 7, 6
- Pyrimidine catabolism: 7, 2
- Fructose and mannose metabolism: 7, 8
- Galactose metabolism: 7, 9
- Bile acid metabolism: 7, 1
- Pentose and glucuronate interconversions: 6, 6
- Alanine and aspartate metabolism: 6, 13
- Glutamate metabolism: 6, 7
- Vitamin B2 metabolism: 6, 6
- Purine catabolism: 5, 9
- Vitamin B12 metabolism: 5, 0
- Urea cycle: 5, 4
- Plant polysaccharide degradation: 5, 4
- Reactions with no subsystem: 5, 10
- Propanoate metabolism: 4, 6
- Nucleotide salvage pathway: 4, 3
- Thiamine metabolism: 4, 3
- Inositol phosphate metabolism: 4, 2
- Tyrosine metabolism: 3, 2
- Glutathione metabolism: 2, 2
- Biotin metabolism: 2, 3
- Cholesterol metabolism: 2, 1
- Nucleotide sugar metabolism: 2, 3
- Lipopolysaccharide biosynthesis: 2, 2
- Unassigned: 2, 1
- Benzoate degradation: 1, 3
- Heme synthesis: 1, 1
- tRNA Charging: 1, 1
- Tetrahydrobiopterin metabolism: 1, 0
- Miscellaneous: 1, 1
- Fatty acid oxidation: 1, 0
- Glyoxylate and dicarboxylate metabolism: 1, 1
- Oxidative phosphorylation: 1, 1
- Lipoate metabolism: 1, 1
- Butanoate metabolism: 1, 1
- ROS detoxification: 1, 1
- Others: 1, 1
- Sulfur metabolism: 1, 1

Biomass reaction biomass345: 0.0030965 10-Formyltetrahydrofolate + 0.0030965 2-Demethylmenaquinone 8 + 0.0030965 5-Methyltetrahydrofolate + 0.0030965 acyl carrier protein + 0.025011 Peptidoglycan polymer (n subunits) + 0.0030965 Adenosylcobalamin + 0.42793 L-alanine + 0.0030965 S-Adenosyl-L-methionine + 0.2467 L-arginine + 0.20083 L-asparagine + 0.20083 L-aspartate + 40.1102 ATP + 0.0030965 calcium(2+) + 0.0030965 Chloride + 0.010648 cardiolipin (tetraoctadecanoyl, n-C18:0) + 0.010648 cardiolipin (14-methyl-hexadecanoyl, anteiso-C17) + 0.010648 cardiolipin (15-methyl-hexadecanoyl, iso-C17) + 0.0030965 Coenzyme A + 0.0030965 Co2+ + 0.084104 CTP + 0.0030965 Cu2+ + 0.076146 L-cysteine + 0.016021 dATP + 0.016021 dCTP + 0.016021 dGTP + DNA replication + 0.016021 dTTP + 0.0030965 Flavin adenine dinucleotide oxidized + 0.0030965 Fe2+ + 0.0030965 Fe3+ + 0.21909 L-glutamine + 0.21909 L-glutamate + 0.50987 Glycine + 0.001806 glycerol teichoic acid (n=45), linked, unsubstituted + 0.001806 glycerol teichoic acid (n=45), linked, D-ala substituted + 0.001806 glycerol teichoic acid (n=45), linked, glucose substituted + 0.0030965 Reduced glutathione + 0.13541 GTP + 35.5403 Water + 0.079264 L-histidine + 0.2418 L-isoleucine + 0.0030965 potassium + 0.37539 L-leucine + 0.28544 L-lysine + 0.1278 L-methionine + 0.0030965 magnesium + 0.0030965 Mn2+ + 0.0030965 Menaquinone 8 + 0.0030965 Nicotinamide adenine dinucleotide + 0.0030965 Nicotinamide adenine dinucleotide phosphate + 0.010648 phosphatidylethanolamine (dioctadecanoyl, n-C18:0) + 0.010648 Phosphatidylethanolamine (14-methyl-hexadecanoyl, anteiso-C17) + 0.010648 Phosphatidylethanolamine (15-methyl-hexadecanoyl, iso-C17) + 0.010648 Phosphatidylglycerol (dioctadecanoyl, n-C18:0) + 0.010648 Phosphatidylglycerol (14-methyl-hexadecanoyl, anteiso-C17) + 0.010648 Phosphatidylglycerol (15-methyl-hexadecanoyl, iso-C17) + 0.15452 L-phenylalanine + 0.0030965 Protoheme + 0.18435 L-proline + Protein biosynthesis + 0.0030965 Putrescine + 0.0030965 Pyridoxal 5-phosphate + 0.0030965 Ubiquinone-8 + 0.0030965 Riboflavin + RNA transcription + 0.17946 L-serine + 0.0030965 Siroheme + 0.0030965 sulfate + 0.0030965 Spermidine + 0.001885 minor teichoic acid (acetylgalactosamine glucose phosphate, n=30) + 0.0030965 5,6,7,8-Tetrahydrofolate + 0.0030965 Thiamine diphosphate + 0.21107 L-threonine + 0.047202 L-tryptophan + 0.12068 L-tyrosine + 0.025011 Undecaprenyl diphosphate + 0.001806 UDP-D-glucuronate + 0.090832 UTP + 0.35223 L-valine + 0.0030965 Zinc => 0.025011 Peptidoglycan polymer (n-1 subunits) + 40 ADP + 0.0030965 apoprotein + Produced biomass + 0.0030965 Cobinamide + 0.0030965 5,6-Dimethylbenzimidazole + 40 proton + 39.9969 hydrogenphosphate + 0.4846 Diphosphate